Terpenoid backbone biosynthesis in Enterococcus faecalis UAA904
Subsystem of AGORA2 Enterococcus faecalis UAA904, a genome-scale metabolic model of Enterococcus faecalis UAA904, version 2.01. It holds 12 reactions and 6 genes.

reaction | equation | compartment | EC | gene rule | PMID
DXPS: 1-deoxy-D-xylulose 5-phosphate synthase | Glyceraldehyde 3-phosphate + H+ + Pyruvate → CO2 + 1-deoxy-D-xylulose 5-phosphate | cytosol | 4.1.3.37 | - | -
DXPRIi: 1-deoxy-D-xylulose reductoisomerase | 1-deoxy-D-xylulose 5-phosphate + H+ + NADPH → 2-C-methyl-D-erythritol 4-phosphate + NADP+ | cytosol | 1.1.1.267 | - | -
MEPCT: 2-C-methyl-D-erythritol 4-phosphate cytidylyltransferase | 2-C-methyl-D-erythritol 4-phosphate + CTP + H+ → 4-(cytidine 5-diphospho)-2-C-methyl-D-erythritol + Diphosphate | cytosol | 2.7.7.60 | SCM_RS12840 | -
CDPMEK: 4-(cytidine 5-diphospho)-2-C-methyl-D-erythritol kinase | 4-(cytidine 5-diphospho)-2-C-methyl-D-erythritol + ATP → 2-phospho-4-(cytidine 5-diphospho)-2-C-methyl-D-erythritol + ADP + H+ | cytosol | 2.7.1.148 | SCM_RS03835 | -
MECDPS: 2-C-methyl-D-erythritol 2,4-cyclodiphosphate synthase | 2-phospho-4-(cytidine 5-diphospho)-2-C-methyl-D-erythritol → 2-C-methyl-D-erythritol 2,4-cyclodiphosphate + CMP | cytosol | 4.6.1.12 | SCM_RS03790 | -
MECDPDH2: 2C-methyl-D-erythritol 2,4 cyclodiphosphate dehydratase | 2-C-methyl-D-erythritol 2,4-cyclodiphosphate + NADH → 1-hydroxy-2-methyl-2-(E)-butenyl 4-diphosphate + H2O + NAD+ | cytosol | 1.17.7.1 | - | -
DMPPS: 1-hydroxy-2-methyl-2-(E)-butenyl 4-diphosphate reductase (dmpp) | 1-hydroxy-2-methyl-2-(E)-butenyl 4-diphosphate + H+ + NADH → Dimethylallyl diphosphate + H2O + NAD+ | cytosol | 1.17.1.2 | - | -
GGTT: geranylgeranyltranstransferase | 2-trans,6-trans,10-trans-geranylgeranyl diphosphate(3-) + Isopentenyl diphosphate → all-trans-Pentaprenyl diphosphate + Diphosphate | cytosol | 2.5.1.81 | (SCM_RS16850 or SCM_RS12565) or SCM_RS16845 | -
PPTT: trans-pentaprenyltranstransferase | Isopentenyl diphosphate + all-trans-Pentaprenyl diphosphate → all-trans-Hexaprenyl diphosphate + Diphosphate | cytosol | 2.5.1.90 | (SCM_RS16850 or SCM_RS12565) or SCM_RS16845 | -
HEXTT: trans-hexaprenyltranstransferase | all-trans-Hexaprenyl diphosphate + Isopentenyl diphosphate → all-trans-Heptaprenyl diphosphate + Diphosphate | cytosol | 2.5.1.30 | (SCM_RS16850 or SCM_RS12565) and SCM_RS16845 | -
HETT: all-trans-Heptaprenyltransferase | all-trans-Heptaprenyl diphosphate + Isopentenyl diphosphate → all-trans-Octaprenyl diphosphate + Diphosphate | cytosol | 2.5.1.90 | - | -
PREN: prenyl transferase | Farnesyl diphosphate + 4 Isopentenyl diphosphate → all-trans-Heptaprenyl diphosphate + 4 Diphosphate | cytosol | 2.5.1.30 | - | -